One subsystem of Rhodosporidium toruloides-GEM_v1.3.0 (SysBioChalmers/MESBcourse), a genome-scale metabolic model of Rhodotorula toruloides NP11: 2736 reactions and 194 genes (part 2 of 17).
The model file names no subsystems; reactions are grouped by the subsystem or pathway that their identifiers have in BiGG, VMH, KEGG or MetaCyc, so a group may be only a fragment of its pathway.

reaction | equation | compartment | EC | gene rule | PMID
ethanolaminephosphotransferase (1-16:0, 2-18:2), endoplasmic reticulum membrane | diglyceride (1-16:0, 2-18:2) [endoplasmic reticulum membrane] + 34.455 prot_M7X3I0 [cytoplasm] + CDP-ethanolamine [endoplasmic reticulum membrane] => phosphatidylethanolamine (1-16:0, 2-18:2) [endoplasmic reticulum membrane] + H+ [endoplasmic reticulum membrane] + CMP [endoplasmic reticulum membrane] | several | - | RHTO_06571 | -
PE (1-16:0, 2-18:2) diacylglycerol (1-16:0, 2-18:1) acyltransferase, endoplasmic reticulum membrane | phosphatidylethanolamine (1-16:0, 2-18:2) [endoplasmic reticulum membrane] + 1.17419 prot_M7WT53 [cytoplasm] + diglyceride (1-16:0, 2-18:1) [endoplasmic reticulum membrane] => triglyceride (1-16:0, 2-18:1, 3-18:2) [endoplasmic reticulum membrane] + 1-acylglycerophosphoethanolamine (16:0) [endoplasmic reticulum membrane] | several | - | RHTO_01945 | -
PC (1-18:0, 2-18:2) diacylglycerol (1-16:0, 2-18:1) acyltransferase, endoplasmic reticulum membrane (reversible) | triglyceride (1-16:0, 2-18:1, 3-18:2) [endoplasmic reticulum membrane] + 1.17419 prot_M7WT53 [cytoplasm] + 1-acylglycerophosphocholine (18:0) [endoplasmic reticulum membrane] => phosphatidylcholine (1-18:0, 2-18:2) [endoplasmic reticulum membrane] + diglyceride (1-16:0, 2-18:1) [endoplasmic reticulum membrane] | several | - | RHTO_01945 | -
PC (1-18:0, 2-18:2) diacylglycerol (1-16:0, 2-18:1) acyltransferase, endoplasmic reticulum membrane | phosphatidylcholine (1-18:0, 2-18:2) [endoplasmic reticulum membrane] + 1.17419 prot_M7WT53 [cytoplasm] + diglyceride (1-16:0, 2-18:1) [endoplasmic reticulum membrane] => triglyceride (1-16:0, 2-18:1, 3-18:2) [endoplasmic reticulum membrane] + 1-acylglycerophosphocholine (18:0) [endoplasmic reticulum membrane] | several | - | RHTO_01945 | -
PE (1-16:0, 2-18:2) diacylglycerol (1-16:0, 2-18:1) acyltransferase, endoplasmic reticulum membrane (reversible) | triglyceride (1-16:0, 2-18:1, 3-18:2) [endoplasmic reticulum membrane] + 1.17419 prot_M7WT53 [cytoplasm] + 1-acylglycerophosphoethanolamine (16:0) [endoplasmic reticulum membrane] => phosphatidylethanolamine (1-16:0, 2-18:2) [endoplasmic reticulum membrane] + diglyceride (1-16:0, 2-18:1) [endoplasmic reticulum membrane] | several | - | RHTO_01945 | -
PE (1-16:0, 2-18:2) diacylglycerol (1-16:0, 2-18:2) acyltransferase, endoplasmic reticulum membrane | diglyceride (1-16:0, 2-18:2) [endoplasmic reticulum membrane] + phosphatidylethanolamine (1-16:0, 2-18:2) [endoplasmic reticulum membrane] + 1.17419 prot_M7WT53 [cytoplasm] => triglyceride (1-16:0, 2-18:2, 3-18:2) [endoplasmic reticulum membrane] + 1-acylglycerophosphoethanolamine (16:0) [endoplasmic reticulum membrane] | several | - | RHTO_01945 | -
PC (1-18:0, 2-18:2) diacylglycerol (1-16:0, 2-18:2) acyltransferase, endoplasmic reticulum membrane (reversible) | triglyceride (1-16:0, 2-18:2, 3-18:2) [endoplasmic reticulum membrane] + 1.17419 prot_M7WT53 [cytoplasm] + 1-acylglycerophosphocholine (18:0) [endoplasmic reticulum membrane] => diglyceride (1-16:0, 2-18:2) [endoplasmic reticulum membrane] + phosphatidylcholine (1-18:0, 2-18:2) [endoplasmic reticulum membrane] | several | - | RHTO_01945 | -
PC (1-16:0, 2-18:3) diacylglycerol (1-16:0, 2-18:2) acyltransferase, endoplasmic reticulum membrane | diglyceride (1-16:0, 2-18:2) [endoplasmic reticulum membrane] + phosphatidylcholine (1-16:0, 2-18:3) [endoplasmic reticulum membrane] + 1.17419 prot_M7WT53 [cytoplasm] => triglyceride (1-16:0, 2-18:2, 3-18:3) [endoplasmic reticulum membrane] + 1-acylglycerophosphocholine (16:0) [endoplasmic reticulum membrane] | several | - | RHTO_01945 | -
PC (1-16:0, 2-18:3) diacylglycerol (1-16:0, 2-18:2) acyltransferase, endoplasmic reticulum membrane (reversible) | triglyceride (1-16:0, 2-18:2, 3-18:3) [endoplasmic reticulum membrane] + 1.17419 prot_M7WT53 [cytoplasm] + 1-acylglycerophosphocholine (16:0) [endoplasmic reticulum membrane] => diglyceride (1-16:0, 2-18:2) [endoplasmic reticulum membrane] + phosphatidylcholine (1-16:0, 2-18:3) [endoplasmic reticulum membrane] | several | - | RHTO_01945 | -
PC (1-18:0, 2-18:2) diacylglycerol (1-16:0, 2-18:2) acyltransferase, endoplasmic reticulum membrane | diglyceride (1-16:0, 2-18:2) [endoplasmic reticulum membrane] + phosphatidylcholine (1-18:0, 2-18:2) [endoplasmic reticulum membrane] + 1.17419 prot_M7WT53 [cytoplasm] => triglyceride (1-16:0, 2-18:2, 3-18:2) [endoplasmic reticulum membrane] + 1-acylglycerophosphocholine (18:0) [endoplasmic reticulum membrane] | several | - | RHTO_01945 | -
PE (1-16:0, 2-18:2) diacylglycerol (1-16:0, 2-18:2) acyltransferase, endoplasmic reticulum membrane (reversible) | triglyceride (1-16:0, 2-18:2, 3-18:2) [endoplasmic reticulum membrane] + 1.17419 prot_M7WT53 [cytoplasm] + 1-acylglycerophosphoethanolamine (16:0) [endoplasmic reticulum membrane] => diglyceride (1-16:0, 2-18:2) [endoplasmic reticulum membrane] + phosphatidylethanolamine (1-16:0, 2-18:2) [endoplasmic reticulum membrane] | several | - | RHTO_01945 | -
PC (1-18:0, 2-18:3) diacylglycerol (1-16:0, 2-18:2) acyltransferase, endoplasmic reticulum membrane | diglyceride (1-16:0, 2-18:2) [endoplasmic reticulum membrane] + phosphatidylcholine (1-18:0, 2-18:3) [endoplasmic reticulum membrane] + 1.17419 prot_M7WT53 [cytoplasm] => triglyceride (1-16:0, 2-18:2, 3-18:3) [endoplasmic reticulum membrane] + 1-acylglycerophosphocholine (18:0) [endoplasmic reticulum membrane] | several | - | RHTO_01945 | -
PC (1-18:0, 2-18:3) diacylglycerol (1-16:0, 2-18:2) acyltransferase, endoplasmic reticulum membrane (reversible) | triglyceride (1-16:0, 2-18:2, 3-18:3) [endoplasmic reticulum membrane] + 1.17419 prot_M7WT53 [cytoplasm] + 1-acylglycerophosphocholine (18:0) [endoplasmic reticulum membrane] => diglyceride (1-16:0, 2-18:2) [endoplasmic reticulum membrane] + phosphatidylcholine (1-18:0, 2-18:3) [endoplasmic reticulum membrane] | several | - | RHTO_01945 | -
PE (1-16:0, 2-18:3) diacylglycerol (1-16:0, 2-18:2) acyltransferase, endoplasmic reticulum membrane | diglyceride (1-16:0, 2-18:2) [endoplasmic reticulum membrane] + phosphatidylethanolamine (1-16:0, 2-18:3) [endoplasmic reticulum membrane] + 1.17419 prot_M7WT53 [cytoplasm] => triglyceride (1-16:0, 2-18:2, 3-18:3) [endoplasmic reticulum membrane] + 1-acylglycerophosphoethanolamine (16:0) [endoplasmic reticulum membrane] | several | - | RHTO_01945 | -
PE (1-16:0, 2-18:3) diacylglycerol (1-16:0, 2-18:2) acyltransferase, endoplasmic reticulum membrane (reversible) | triglyceride (1-16:0, 2-18:2, 3-18:3) [endoplasmic reticulum membrane] + 1.17419 prot_M7WT53 [cytoplasm] + 1-acylglycerophosphoethanolamine (16:0) [endoplasmic reticulum membrane] => diglyceride (1-16:0, 2-18:2) [endoplasmic reticulum membrane] + phosphatidylethanolamine (1-16:0, 2-18:3) [endoplasmic reticulum membrane] | several | - | RHTO_01945 | -
PE (1-18:0, 2-18:2) diacylglycerol (1-16:0, 2-18:2) acyltransferase, endoplasmic reticulum membrane | diglyceride (1-16:0, 2-18:2) [endoplasmic reticulum membrane] + phosphatidylethanolamine (1-18:0, 2-18:2) [endoplasmic reticulum membrane] + 1.17419 prot_M7WT53 [cytoplasm] => triglyceride (1-16:0, 2-18:2, 3-18:2) [endoplasmic reticulum membrane] + 1-acylglycerophosphoethanolamine (18:0) [endoplasmic reticulum membrane] | several | - | RHTO_01945 | -
PE (1-18:0, 2-18:2) diacylglycerol (1-16:0, 2-18:2) acyltransferase, endoplasmic reticulum membrane (reversible) | triglyceride (1-16:0, 2-18:2, 3-18:2) [endoplasmic reticulum membrane] + 1.17419 prot_M7WT53 [cytoplasm] + 1-acylglycerophosphoethanolamine (18:0) [endoplasmic reticulum membrane] => diglyceride (1-16:0, 2-18:2) [endoplasmic reticulum membrane] + phosphatidylethanolamine (1-18:0, 2-18:2) [endoplasmic reticulum membrane] | several | - | RHTO_01945 | -
PE (1-18:0, 2-18:3) diacylglycerol (1-16:0, 2-18:2) acyltransferase, endoplasmic reticulum membrane | diglyceride (1-16:0, 2-18:2) [endoplasmic reticulum membrane] + phosphatidylethanolamine (1-18:0, 2-18:3) [endoplasmic reticulum membrane] + 1.17419 prot_M7WT53 [cytoplasm] => triglyceride (1-16:0, 2-18:2, 3-18:3) [endoplasmic reticulum membrane] + 1-acylglycerophosphoethanolamine (18:0) [endoplasmic reticulum membrane] | several | - | RHTO_01945 | -
PE (1-18:0, 2-18:3) diacylglycerol (1-16:0, 2-18:2) acyltransferase, endoplasmic reticulum membrane (reversible) | triglyceride (1-16:0, 2-18:2, 3-18:3) [endoplasmic reticulum membrane] + 1.17419 prot_M7WT53 [cytoplasm] + 1-acylglycerophosphoethanolamine (18:0) [endoplasmic reticulum membrane] => diglyceride (1-16:0, 2-18:2) [endoplasmic reticulum membrane] + phosphatidylethanolamine (1-18:0, 2-18:3) [endoplasmic reticulum membrane] | several | - | RHTO_01945 | -
diglyceride (1-16:0, 2-18:2) transport, ER membrane-lipid particle | diglyceride (1-16:0, 2-18:2) [endoplasmic reticulum membrane] => diglyceride (1-16:0, 2-18:2) [lipid particle] | several | - | - | -
diglyceride (1-16:0, 2-18:2) transport, ER membrane-Golgi membrane | diglyceride (1-16:0, 2-18:2) [endoplasmic reticulum membrane] => diglyceride (1-16:0, 2-18:2) [Golgi membrane] | several | - | - | -
diglyceride (1-16:0, 2-18:2) transport, ER membrane-Golgi membrane (reversible) | diglyceride (1-16:0, 2-18:2) [Golgi membrane] => diglyceride (1-16:0, 2-18:2) [endoplasmic reticulum membrane] | several | - | - | -
diglyceride (1-16:0, 2-18:2) transport, ER membrane-mitochondrial membrane | diglyceride (1-16:0, 2-18:2) [endoplasmic reticulum membrane] => diglyceride (1-16:0, 2-18:2) [mitochondrial membrane] | several | - | - | -
diglyceride (1-16:0, 2-18:2) transport, ER membrane-mitochondrial membrane (reversible) | diglyceride (1-16:0, 2-18:2) [mitochondrial membrane] => diglyceride (1-16:0, 2-18:2) [endoplasmic reticulum membrane] | several | - | - | -
diglyceride (1-16:0, 2-18:2) transport, ER membrane-vacuolar membrane | diglyceride (1-16:0, 2-18:2) [endoplasmic reticulum membrane] => diglyceride (1-16:0, 2-18:2) [vacuolar membrane] | several | - | - | -
diglyceride (1-16:0, 2-18:2) transport, ER membrane-nucleus | diglyceride (1-16:0, 2-18:2) [endoplasmic reticulum membrane] => diglyceride (1-16:0, 2-18:2) [nucleus] | several | - | - | -
diglyceride (1-16:0, 2-18:2) transport, ER membrane-nucleus (reversible) | diglyceride (1-16:0, 2-18:2) [nucleus] => diglyceride (1-16:0, 2-18:2) [endoplasmic reticulum membrane] | several | - | - | -
diglyceride (1-16:0, 2-18:2) transport, ER membrane-cytoplasm | diglyceride (1-16:0, 2-18:2) [endoplasmic reticulum membrane] => diglyceride (1-16:0, 2-18:2) [cytoplasm] | several | - | - | -
diglyceride (1-16:0, 2-18:2) transport, ER membrane-cytoplasm (reversible) | diglyceride (1-16:0, 2-18:2) [cytoplasm] => diglyceride (1-16:0, 2-18:2) [endoplasmic reticulum membrane] | several | - | - | -
diglyceride (1-16:0, 2-18:2) [endoplasmic reticulum membrane] SLIME rxn | diglyceride (1-16:0, 2-18:2) [endoplasmic reticulum membrane] => 0.28044 C18:2 chain [cytoplasm] + 0.59292 diglyceride backbone [endoplasmic reticulum membrane] + 0.25642 C16:0 chain [cytoplasm] | several | - | - | -
diglyceride transport | diglyceride backbone [endoplasmic reticulum membrane] => diglyceride backbone [cytoplasm] | several | - | - | -
PE (1-18:0, 2-18:3) diacylglycerol (1-16:0, 2-18:1) acyltransferase, endoplasmic reticulum membrane | phosphatidylethanolamine (1-18:0, 2-18:3) [endoplasmic reticulum membrane] + 1.17419 prot_M7WT53 [cytoplasm] + diglyceride (1-16:0, 2-18:1) [endoplasmic reticulum membrane] => triglyceride (1-16:0, 2-18:1, 3-18:3) [endoplasmic reticulum membrane] + 1-acylglycerophosphoethanolamine (18:0) [endoplasmic reticulum membrane] | several | - | RHTO_01945 | -
PC (1-16:0, 2-18:3) diacylglycerol (1-16:0, 2-18:1) acyltransferase, endoplasmic reticulum membrane (reversible) | triglyceride (1-16:0, 2-18:1, 3-18:3) [endoplasmic reticulum membrane] + 1.17419 prot_M7WT53 [cytoplasm] + 1-acylglycerophosphocholine (16:0) [endoplasmic reticulum membrane] => phosphatidylcholine (1-16:0, 2-18:3) [endoplasmic reticulum membrane] + diglyceride (1-16:0, 2-18:1) [endoplasmic reticulum membrane] | several | - | RHTO_01945 | -
PC (1-16:0, 2-18:3) diacylglycerol (1-16:0, 2-18:1) acyltransferase, endoplasmic reticulum membrane | phosphatidylcholine (1-16:0, 2-18:3) [endoplasmic reticulum membrane] + 1.17419 prot_M7WT53 [cytoplasm] + diglyceride (1-16:0, 2-18:1) [endoplasmic reticulum membrane] => triglyceride (1-16:0, 2-18:1, 3-18:3) [endoplasmic reticulum membrane] + 1-acylglycerophosphocholine (16:0) [endoplasmic reticulum membrane] | several | - | RHTO_01945 | -
PC (1-18:0, 2-18:3) diacylglycerol (1-16:0, 2-18:1) acyltransferase, endoplasmic reticulum membrane (reversible) | triglyceride (1-16:0, 2-18:1, 3-18:3) [endoplasmic reticulum membrane] + 1.17419 prot_M7WT53 [cytoplasm] + 1-acylglycerophosphocholine (18:0) [endoplasmic reticulum membrane] => phosphatidylcholine (1-18:0, 2-18:3) [endoplasmic reticulum membrane] + diglyceride (1-16:0, 2-18:1) [endoplasmic reticulum membrane] | several | - | RHTO_01945 | -
PC (1-18:0, 2-18:3) diacylglycerol (1-16:0, 2-18:1) acyltransferase, endoplasmic reticulum membrane | phosphatidylcholine (1-18:0, 2-18:3) [endoplasmic reticulum membrane] + 1.17419 prot_M7WT53 [cytoplasm] + diglyceride (1-16:0, 2-18:1) [endoplasmic reticulum membrane] => triglyceride (1-16:0, 2-18:1, 3-18:3) [endoplasmic reticulum membrane] + 1-acylglycerophosphocholine (18:0) [endoplasmic reticulum membrane] | several | - | RHTO_01945 | -
PE (1-16:0, 2-18:3) diacylglycerol (1-16:0, 2-18:1) acyltransferase, endoplasmic reticulum membrane (reversible) | triglyceride (1-16:0, 2-18:1, 3-18:3) [endoplasmic reticulum membrane] + 1.17419 prot_M7WT53 [cytoplasm] + 1-acylglycerophosphoethanolamine (16:0) [endoplasmic reticulum membrane] => phosphatidylethanolamine (1-16:0, 2-18:3) [endoplasmic reticulum membrane] + diglyceride (1-16:0, 2-18:1) [endoplasmic reticulum membrane] | several | - | RHTO_01945 | -
PE (1-16:0, 2-18:3) diacylglycerol (1-16:0, 2-18:1) acyltransferase, endoplasmic reticulum membrane | phosphatidylethanolamine (1-16:0, 2-18:3) [endoplasmic reticulum membrane] + 1.17419 prot_M7WT53 [cytoplasm] + diglyceride (1-16:0, 2-18:1) [endoplasmic reticulum membrane] => triglyceride (1-16:0, 2-18:1, 3-18:3) [endoplasmic reticulum membrane] + 1-acylglycerophosphoethanolamine (16:0) [endoplasmic reticulum membrane] | several | - | RHTO_01945 | -
PE (1-18:0, 2-18:3) diacylglycerol (1-16:0, 2-18:1) acyltransferase, endoplasmic reticulum membrane (reversible) | triglyceride (1-16:0, 2-18:1, 3-18:3) [endoplasmic reticulum membrane] + 1.17419 prot_M7WT53 [cytoplasm] + 1-acylglycerophosphoethanolamine (18:0) [endoplasmic reticulum membrane] => phosphatidylethanolamine (1-18:0, 2-18:3) [endoplasmic reticulum membrane] + diglyceride (1-16:0, 2-18:1) [endoplasmic reticulum membrane] | several | - | RHTO_01945 | -
PE (1-18:0, 2-18:3) diacylglycerol (1-16:0, 2-18:3) acyltransferase, endoplasmic reticulum membrane | diglyceride (1-16:0, 2-18:3) [endoplasmic reticulum membrane] + phosphatidylethanolamine (1-18:0, 2-18:3) [endoplasmic reticulum membrane] + 1.17419 prot_M7WT53 [cytoplasm] => triglyceride (1-16:0, 2-18:3, 3-18:3) [endoplasmic reticulum membrane] + 1-acylglycerophosphoethanolamine (18:0) [endoplasmic reticulum membrane] | several | - | RHTO_01945 | -
PC (1-16:0, 2-18:3) diacylglycerol (1-16:0, 2-18:3) acyltransferase, endoplasmic reticulum membrane (reversible) | triglyceride (1-16:0, 2-18:3, 3-18:3) [endoplasmic reticulum membrane] + 1.17419 prot_M7WT53 [cytoplasm] + 1-acylglycerophosphocholine (16:0) [endoplasmic reticulum membrane] => diglyceride (1-16:0, 2-18:3) [endoplasmic reticulum membrane] + phosphatidylcholine (1-16:0, 2-18:3) [endoplasmic reticulum membrane] | several | - | RHTO_01945 | -
cholinephosphotransferase (1-16:0, 2-18:3), endoplasmic reticulum membrane | diglyceride (1-16:0, 2-18:3) [endoplasmic reticulum membrane] + 0.853198 prot_M7XZT2 [cytoplasm] + CDP-choline [endoplasmic reticulum membrane] => phosphatidylcholine (1-16:0, 2-18:3) [endoplasmic reticulum membrane] + H+ [endoplasmic reticulum membrane] + CMP [endoplasmic reticulum membrane] | several | - | RHTO_00276 | -
PC (1-16:0, 2-18:3) diacylglycerol (1-16:0, 2-18:3) acyltransferase, endoplasmic reticulum membrane | diglyceride (1-16:0, 2-18:3) [endoplasmic reticulum membrane] + phosphatidylcholine (1-16:0, 2-18:3) [endoplasmic reticulum membrane] + 1.17419 prot_M7WT53 [cytoplasm] => triglyceride (1-16:0, 2-18:3, 3-18:3) [endoplasmic reticulum membrane] + 1-acylglycerophosphocholine (16:0) [endoplasmic reticulum membrane] | several | - | RHTO_01945 | -
PC (1-18:0, 2-18:3) diacylglycerol (1-16:0, 2-18:3) acyltransferase, endoplasmic reticulum membrane (reversible) | triglyceride (1-16:0, 2-18:3, 3-18:3) [endoplasmic reticulum membrane] + 1.17419 prot_M7WT53 [cytoplasm] + 1-acylglycerophosphocholine (18:0) [endoplasmic reticulum membrane] => diglyceride (1-16:0, 2-18:3) [endoplasmic reticulum membrane] + phosphatidylcholine (1-18:0, 2-18:3) [endoplasmic reticulum membrane] | several | - | RHTO_01945 | -
DAG kinase (1-16:0, 2-18:3), endoplasmic reticulum membrane | diglyceride (1-16:0, 2-18:3) [endoplasmic reticulum membrane] + 0.634393 prot_M7X0S9 [cytoplasm] + CTP [endoplasmic reticulum membrane] => phosphatidate (1-16:0, 2-18:3) [endoplasmic reticulum membrane] + H+ [endoplasmic reticulum membrane] + CDP [endoplasmic reticulum membrane] | several | - | RHTO_06970 | -
CDP-diacylglycerol synthase (1-16:0, 2-18:3), endoplasmic reticulum membrane | phosphatidate (1-16:0, 2-18:3) [endoplasmic reticulum membrane] + 2.21677 prot_M7XN88 [cytoplasm] + H+ [endoplasmic reticulum membrane] + CTP [endoplasmic reticulum membrane] => CDP-diacylglycerol (1-16:0, 2-18:3) [endoplasmic reticulum membrane] + diphosphate [endoplasmic reticulum membrane] | several | - | RHTO_01718 | -
CDP-diacylglycerol synthase (1-16:0, 2-18:3), endoplasmic reticulum membrane (reversible) | CDP-diacylglycerol (1-16:0, 2-18:3) [endoplasmic reticulum membrane] + 2.21677 prot_M7XN88 [cytoplasm] + diphosphate [endoplasmic reticulum membrane] => phosphatidate (1-16:0, 2-18:3) [endoplasmic reticulum membrane] + H+ [endoplasmic reticulum membrane] + CTP [endoplasmic reticulum membrane] | several | - | RHTO_01718 | -
PA phosphatase (1-16:0, 2-18:3), endoplasmic reticulum membrane | phosphatidate (1-16:0, 2-18:3) [endoplasmic reticulum membrane] + 0.0972622 prot_M7XLF7 [cytoplasm] + H2O [endoplasmic reticulum membrane] => diglyceride (1-16:0, 2-18:3) [endoplasmic reticulum membrane] + phosphate [endoplasmic reticulum membrane] | several | - | RHTO_04894 | -
diacylglycerol acyltransferase (1-16:0, 2-18:3, 3-16:0), endoplasmic reticulum membrane | diglyceride (1-16:0, 2-18:3) [endoplasmic reticulum membrane] + 5.83636 prot_M7WPH1 [cytoplasm] + palmitoyl-CoA [endoplasmic reticulum membrane] => triglyceride (1-16:0, 2-18:3, 3-16:0) [endoplasmic reticulum membrane] + CoA [endoplasmic reticulum membrane] | several | - | RHTO_00726 | -
TAG (1-16:0, 2-18:3, 3-16:0) transport, ER membrane-lipid particle | triglyceride (1-16:0, 2-18:3, 3-16:0) [endoplasmic reticulum membrane] => triglyceride (1-16:0, 2-18:3, 3-16:0) [lipid particle] | several | - | - | -
TAG lipase (1-16:0, 2-18:3, 3-16:0), lipid particle | triglyceride (1-16:0, 2-18:3, 3-16:0) [lipid particle] + 0.00299628 prot_M7Y014 [cytoplasm] + H2O [lipid particle] => diglyceride (1-16:0, 2-18:3) [lipid particle] + H+ [lipid particle] + palmitate [lipid particle] | several | - | RHTO_00361 | -
DAG lipase (1-16:0, 2-18:3), lipid particle | diglyceride (1-16:0, 2-18:3) [lipid particle] + 0.00299628 prot_M7Y014 [cytoplasm] + H2O [lipid particle] => linolenate [lipid particle] + H+ [lipid particle] + 1-monoglyceride (16:0) [lipid particle] | several | - | RHTO_00361 | -
diacylglycerol acyltransferase (1-16:0, 2-18:3, 3-16:0), lipid particle | diglyceride (1-16:0, 2-18:3) [lipid particle] + 11.8164 prot_M7WKS9 [cytoplasm] + palmitoyl-CoA [lipid particle] => triglyceride (1-16:0, 2-18:3, 3-16:0) [lipid particle] + CoA [lipid particle] | several | - | RHTO_01962 | -
TAG (1-16:0, 2-18:3, 3-16:0) transport, ER membrane-lipid particle (reversible) | triglyceride (1-16:0, 2-18:3, 3-16:0) [lipid particle] => triglyceride (1-16:0, 2-18:3, 3-16:0) [endoplasmic reticulum membrane] | several | - | - | -
triglyceride (1-16:0, 2-18:3, 3-16:0) [endoplasmic reticulum membrane] SLIME rxn | triglyceride (1-16:0, 2-18:3, 3-16:0) [endoplasmic reticulum membrane] => 0.27843 C18:3 chain [cytoplasm] + 0.82932 triglyceride backbone [cytoplasm] + 0.51284 C16:0 chain [cytoplasm] | several | - | - | -
diacylglycerol acyltransferase (1-16:0, 2-18:3, 3-18:0), lipid particle | diglyceride (1-16:0, 2-18:3) [lipid particle] + 11.8164 prot_M7WKS9 [cytoplasm] + stearoyl-CoA [lipid particle] => triglyceride (1-16:0, 2-18:3, 3-18:0) [lipid particle] + CoA [lipid particle] | several | - | RHTO_01962 | -
TAG lipase (1-16:0, 2-18:3, 3-18:0), lipid particle | triglyceride (1-16:0, 2-18:3, 3-18:0) [lipid particle] + 0.00299628 prot_M7Y014 [cytoplasm] + H2O [lipid particle] => diglyceride (1-16:0, 2-18:3) [lipid particle] + H+ [lipid particle] + stearate [lipid particle] | several | - | RHTO_00361 | -
diacylglycerol acyltransferase (1-16:0, 2-18:3, 3-18:1), lipid particle | diglyceride (1-16:0, 2-18:3) [lipid particle] + 11.8164 prot_M7WKS9 [cytoplasm] + oleoyl-CoA [lipid particle] => triglyceride (1-16:0, 2-18:3, 3-18:1) [lipid particle] + CoA [lipid particle] | several | - | RHTO_01962 | -
TAG lipase (1-16:0, 2-18:3, 3-18:1), lipid particle | triglyceride (1-16:0, 2-18:3, 3-18:1) [lipid particle] + 0.00299628 prot_M7Y014 [cytoplasm] + H2O [lipid particle] => diglyceride (1-16:0, 2-18:3) [lipid particle] + H+ [lipid particle] + oleate [lipid particle] | several | - | RHTO_00361 | -
diglyceride (1-16:0, 2-18:3) transport, ER membrane-lipid particle (reversible) | diglyceride (1-16:0, 2-18:3) [lipid particle] => diglyceride (1-16:0, 2-18:3) [endoplasmic reticulum membrane] | several | - | - | -
diacylglycerol acyltransferase (1-16:0, 2-18:3, 3-16:0), endoplasmic reticulum membrane | diglyceride (1-16:0, 2-18:3) [endoplasmic reticulum membrane] + 11.8164 prot_M7WKS9 [cytoplasm] + palmitoyl-CoA [endoplasmic reticulum membrane] => triglyceride (1-16:0, 2-18:3, 3-16:0) [endoplasmic reticulum membrane] + CoA [endoplasmic reticulum membrane] | several | - | RHTO_01962 | -
diacylglycerol acyltransferase (1-16:0, 2-18:3, 3-18:0), endoplasmic reticulum membrane | diglyceride (1-16:0, 2-18:3) [endoplasmic reticulum membrane] + 5.94908 prot_M7WPH1 [cytoplasm] + stearoyl-CoA [endoplasmic reticulum membrane] => triglyceride (1-16:0, 2-18:3, 3-18:0) [endoplasmic reticulum membrane] + CoA [endoplasmic reticulum membrane] | several | - | RHTO_00726 | -
TAG (1-16:0, 2-18:3, 3-18:0) transport, ER membrane-lipid particle | triglyceride (1-16:0, 2-18:3, 3-18:0) [endoplasmic reticulum membrane] => triglyceride (1-16:0, 2-18:3, 3-18:0) [lipid particle] | several | - | - | -
TAG (1-16:0, 2-18:3, 3-18:0) transport, ER membrane-lipid particle (reversible) | triglyceride (1-16:0, 2-18:3, 3-18:0) [lipid particle] => triglyceride (1-16:0, 2-18:3, 3-18:0) [endoplasmic reticulum membrane] | several | - | - | -
triglyceride (1-16:0, 2-18:3, 3-18:0) [endoplasmic reticulum membrane] SLIME rxn | triglyceride (1-16:0, 2-18:3, 3-18:0) [endoplasmic reticulum membrane] => 0.27843 C18:3 chain [cytoplasm] + 0.85738 triglyceride backbone [cytoplasm] + 0.25642 C16:0 chain [cytoplasm] + 0.28448 C18:0 chain [cytoplasm] | several | - | - | -
diacylglycerol acyltransferase (1-16:0, 2-18:3, 3-18:0), endoplasmic reticulum membrane | diglyceride (1-16:0, 2-18:3) [endoplasmic reticulum membrane] + 11.8164 prot_M7WKS9 [cytoplasm] + stearoyl-CoA [endoplasmic reticulum membrane] => triglyceride (1-16:0, 2-18:3, 3-18:0) [endoplasmic reticulum membrane] + CoA [endoplasmic reticulum membrane] | several | - | RHTO_01962 | -
diacylglycerol acyltransferase (1-16:0, 2-18:3, 3-18:1), endoplasmic reticulum membrane | diglyceride (1-16:0, 2-18:3) [endoplasmic reticulum membrane] + 6.0439 prot_M7WPH1 [cytoplasm] + oleoyl-CoA [endoplasmic reticulum membrane] => triglyceride (1-16:0, 2-18:3, 3-18:1) [endoplasmic reticulum membrane] + CoA [endoplasmic reticulum membrane] | several | - | RHTO_00726 | -
TAG (1-16:0, 2-18:3, 3-18:1) transport, ER membrane-lipid particle | triglyceride (1-16:0, 2-18:3, 3-18:1) [endoplasmic reticulum membrane] => triglyceride (1-16:0, 2-18:3, 3-18:1) [lipid particle] | several | - | - | -
TAG (1-16:0, 2-18:3, 3-18:1) transport, ER membrane-lipid particle (reversible) | triglyceride (1-16:0, 2-18:3, 3-18:1) [lipid particle] => triglyceride (1-16:0, 2-18:3, 3-18:1) [endoplasmic reticulum membrane] | several | - | - | -
triglyceride (1-16:0, 2-18:3, 3-18:1) [endoplasmic reticulum membrane] SLIME rxn | triglyceride (1-16:0, 2-18:3, 3-18:1) [endoplasmic reticulum membrane] => 0.27843 C18:3 chain [cytoplasm] + 0.85536 triglyceride backbone [cytoplasm] + 0.25642 C16:0 chain [cytoplasm] + 0.28246 C18:1 chain [cytoplasm] | several | - | - | -
diacylglycerol acyltransferase (1-16:0, 2-18:3, 3-18:1), endoplasmic reticulum membrane | diglyceride (1-16:0, 2-18:3) [endoplasmic reticulum membrane] + 11.8164 prot_M7WKS9 [cytoplasm] + oleoyl-CoA [endoplasmic reticulum membrane] => triglyceride (1-16:0, 2-18:3, 3-18:1) [endoplasmic reticulum membrane] + CoA [endoplasmic reticulum membrane] | several | - | RHTO_01962 | -
ethanolaminephosphotransferase (1-16:0, 2-18:3), endoplasmic reticulum membrane | diglyceride (1-16:0, 2-18:3) [endoplasmic reticulum membrane] + 34.455 prot_M7X3I0 [cytoplasm] + CDP-ethanolamine [endoplasmic reticulum membrane] => phosphatidylethanolamine (1-16:0, 2-18:3) [endoplasmic reticulum membrane] + H+ [endoplasmic reticulum membrane] + CMP [endoplasmic reticulum membrane] | several | - | RHTO_06571 | -
PE (1-16:0, 2-18:3) diacylglycerol (1-16:0, 2-18:3) acyltransferase, endoplasmic reticulum membrane | diglyceride (1-16:0, 2-18:3) [endoplasmic reticulum membrane] + phosphatidylethanolamine (1-16:0, 2-18:3) [endoplasmic reticulum membrane] + 1.17419 prot_M7WT53 [cytoplasm] => triglyceride (1-16:0, 2-18:3, 3-18:3) [endoplasmic reticulum membrane] + 1-acylglycerophosphoethanolamine (16:0) [endoplasmic reticulum membrane] | several | - | RHTO_01945 | -
PE (1-16:0, 2-18:3) diacylglycerol (1-16:0, 2-18:3) acyltransferase, endoplasmic reticulum membrane (reversible) | triglyceride (1-16:0, 2-18:3, 3-18:3) [endoplasmic reticulum membrane] + 1.17419 prot_M7WT53 [cytoplasm] + 1-acylglycerophosphoethanolamine (16:0) [endoplasmic reticulum membrane] => diglyceride (1-16:0, 2-18:3) [endoplasmic reticulum membrane] + phosphatidylethanolamine (1-16:0, 2-18:3) [endoplasmic reticulum membrane] | several | - | RHTO_01945 | -
PC (1-18:0, 2-18:3) diacylglycerol (1-16:0, 2-18:3) acyltransferase, endoplasmic reticulum membrane | diglyceride (1-16:0, 2-18:3) [endoplasmic reticulum membrane] + phosphatidylcholine (1-18:0, 2-18:3) [endoplasmic reticulum membrane] + 1.17419 prot_M7WT53 [cytoplasm] => triglyceride (1-16:0, 2-18:3, 3-18:3) [endoplasmic reticulum membrane] + 1-acylglycerophosphocholine (18:0) [endoplasmic reticulum membrane] | several | - | RHTO_01945 | -
PE (1-18:0, 2-18:3) diacylglycerol (1-16:0, 2-18:3) acyltransferase, endoplasmic reticulum membrane (reversible) | triglyceride (1-16:0, 2-18:3, 3-18:3) [endoplasmic reticulum membrane] + 1.17419 prot_M7WT53 [cytoplasm] + 1-acylglycerophosphoethanolamine (18:0) [endoplasmic reticulum membrane] => diglyceride (1-16:0, 2-18:3) [endoplasmic reticulum membrane] + phosphatidylethanolamine (1-18:0, 2-18:3) [endoplasmic reticulum membrane] | several | - | RHTO_01945 | -
diglyceride (1-16:0, 2-18:3) transport, ER membrane-lipid particle | diglyceride (1-16:0, 2-18:3) [endoplasmic reticulum membrane] => diglyceride (1-16:0, 2-18:3) [lipid particle] | several | - | - | -
diglyceride (1-16:0, 2-18:3) transport, ER membrane-Golgi membrane | diglyceride (1-16:0, 2-18:3) [endoplasmic reticulum membrane] => diglyceride (1-16:0, 2-18:3) [Golgi membrane] | several | - | - | -
diglyceride (1-16:0, 2-18:3) transport, ER membrane-Golgi membrane (reversible) | diglyceride (1-16:0, 2-18:3) [Golgi membrane] => diglyceride (1-16:0, 2-18:3) [endoplasmic reticulum membrane] | several | - | - | -
diglyceride (1-16:0, 2-18:3) transport, ER membrane-mitochondrial membrane | diglyceride (1-16:0, 2-18:3) [endoplasmic reticulum membrane] => diglyceride (1-16:0, 2-18:3) [mitochondrial membrane] | several | - | - | -
diglyceride (1-16:0, 2-18:3) transport, ER membrane-mitochondrial membrane (reversible) | diglyceride (1-16:0, 2-18:3) [mitochondrial membrane] => diglyceride (1-16:0, 2-18:3) [endoplasmic reticulum membrane] | several | - | - | -
diglyceride (1-16:0, 2-18:3) transport, ER membrane-vacuolar membrane | diglyceride (1-16:0, 2-18:3) [endoplasmic reticulum membrane] => diglyceride (1-16:0, 2-18:3) [vacuolar membrane] | several | - | - | -
diglyceride (1-16:0, 2-18:3) transport, ER membrane-vacuolar membrane (reversible) | diglyceride (1-16:0, 2-18:3) [vacuolar membrane] => diglyceride (1-16:0, 2-18:3) [endoplasmic reticulum membrane] | several | - | - | -
diglyceride (1-16:0, 2-18:3) transport, ER membrane-nucleus | diglyceride (1-16:0, 2-18:3) [endoplasmic reticulum membrane] => diglyceride (1-16:0, 2-18:3) [nucleus] | several | - | - | -
diglyceride (1-16:0, 2-18:3) transport, ER membrane-nucleus (reversible) | diglyceride (1-16:0, 2-18:3) [nucleus] => diglyceride (1-16:0, 2-18:3) [endoplasmic reticulum membrane] | several | - | - | -
diglyceride (1-16:0, 2-18:3) transport, ER membrane-cytoplasm | diglyceride (1-16:0, 2-18:3) [endoplasmic reticulum membrane] => diglyceride (1-16:0, 2-18:3) [cytoplasm] | several | - | - | -
diglyceride (1-16:0, 2-18:3) transport, ER membrane-cytoplasm (reversible) | diglyceride (1-16:0, 2-18:3) [cytoplasm] => diglyceride (1-16:0, 2-18:3) [endoplasmic reticulum membrane] | several | - | - | -
diglyceride (1-16:0, 2-18:3) [endoplasmic reticulum membrane] SLIME rxn | diglyceride (1-16:0, 2-18:3) [endoplasmic reticulum membrane] => 0.27843 C18:3 chain [cytoplasm] + 0.59091 diglyceride backbone [endoplasmic reticulum membrane] + 0.25642 C16:0 chain [cytoplasm] | several | - | - | -
PE (1-18:0, 2-18:3) diacylglycerol (1-18:0, 2-18:1) acyltransferase, endoplasmic reticulum membrane | phosphatidylethanolamine (1-18:0, 2-18:3) [endoplasmic reticulum membrane] + 1.17419 prot_M7WT53 [cytoplasm] + diglyceride (1-18:0, 2-18:1) [endoplasmic reticulum membrane] => triglyceride (1-18:0, 2-18:1, 3-18:3) [endoplasmic reticulum membrane] + 1-acylglycerophosphoethanolamine (18:0) [endoplasmic reticulum membrane] | several | - | RHTO_01945 | -
PC (1-18:0, 2-18:3) diacylglycerol (1-18:0, 2-18:1) acyltransferase, endoplasmic reticulum membrane (reversible) | triglyceride (1-18:0, 2-18:1, 3-18:3) [endoplasmic reticulum membrane] + 1.17419 prot_M7WT53 [cytoplasm] + 1-acylglycerophosphocholine (18:0) [endoplasmic reticulum membrane] => phosphatidylcholine (1-18:0, 2-18:3) [endoplasmic reticulum membrane] + diglyceride (1-18:0, 2-18:1) [endoplasmic reticulum membrane] | several | - | RHTO_01945 | -
PC (1-18:0, 2-18:3) diacylglycerol (1-18:0, 2-18:1) acyltransferase, endoplasmic reticulum membrane | phosphatidylcholine (1-18:0, 2-18:3) [endoplasmic reticulum membrane] + 1.17419 prot_M7WT53 [cytoplasm] + diglyceride (1-18:0, 2-18:1) [endoplasmic reticulum membrane] => triglyceride (1-18:0, 2-18:1, 3-18:3) [endoplasmic reticulum membrane] + 1-acylglycerophosphocholine (18:0) [endoplasmic reticulum membrane] | several | - | RHTO_01945 | -
PE (1-18:0, 2-18:3) diacylglycerol (1-18:0, 2-18:1) acyltransferase, endoplasmic reticulum membrane (reversible) | triglyceride (1-18:0, 2-18:1, 3-18:3) [endoplasmic reticulum membrane] + 1.17419 prot_M7WT53 [cytoplasm] + 1-acylglycerophosphoethanolamine (18:0) [endoplasmic reticulum membrane] => phosphatidylethanolamine (1-18:0, 2-18:3) [endoplasmic reticulum membrane] + diglyceride (1-18:0, 2-18:1) [endoplasmic reticulum membrane] | several | - | RHTO_01945 | -
PE (1-18:0, 2-18:3) diacylglycerol (1-18:0, 2-18:2) acyltransferase, endoplasmic reticulum membrane | diglyceride (1-18:0, 2-18:2) [endoplasmic reticulum membrane] + phosphatidylethanolamine (1-18:0, 2-18:3) [endoplasmic reticulum membrane] + 1.17419 prot_M7WT53 [cytoplasm] => triglyceride (1-18:0, 2-18:2, 3-18:3) [endoplasmic reticulum membrane] + 1-acylglycerophosphoethanolamine (18:0) [endoplasmic reticulum membrane] | several | - | RHTO_01945 | -
PC (1-18:0, 2-18:3) diacylglycerol (1-18:0, 2-18:2) acyltransferase, endoplasmic reticulum membrane (reversible) | triglyceride (1-18:0, 2-18:2, 3-18:3) [endoplasmic reticulum membrane] + 1.17419 prot_M7WT53 [cytoplasm] + 1-acylglycerophosphocholine (18:0) [endoplasmic reticulum membrane] => diglyceride (1-18:0, 2-18:2) [endoplasmic reticulum membrane] + phosphatidylcholine (1-18:0, 2-18:3) [endoplasmic reticulum membrane] | several | - | RHTO_01945 | -
cholinephosphotransferase (1-18:0, 2-18:2), endoplasmic reticulum membrane | diglyceride (1-18:0, 2-18:2) [endoplasmic reticulum membrane] + 0.853198 prot_M7XZT2 [cytoplasm] + CDP-choline [endoplasmic reticulum membrane] => phosphatidylcholine (1-18:0, 2-18:2) [endoplasmic reticulum membrane] + H+ [endoplasmic reticulum membrane] + CMP [endoplasmic reticulum membrane] | several | - | RHTO_00276 | -
PC (1-18:0, 2-18:2) diacylglycerol (1-18:0, 2-18:1) acyltransferase, endoplasmic reticulum membrane | phosphatidylcholine (1-18:0, 2-18:2) [endoplasmic reticulum membrane] + 1.17419 prot_M7WT53 [cytoplasm] + diglyceride (1-18:0, 2-18:1) [endoplasmic reticulum membrane] => triglyceride (1-18:0, 2-18:1, 3-18:2) [endoplasmic reticulum membrane] + 1-acylglycerophosphocholine (18:0) [endoplasmic reticulum membrane] | several | - | RHTO_01945 | -
PC (1-18:0, 2-18:2) diacylglycerol (1-18:0, 2-18:1) acyltransferase, endoplasmic reticulum membrane (reversible) | triglyceride (1-18:0, 2-18:1, 3-18:2) [endoplasmic reticulum membrane] + 1.17419 prot_M7WT53 [cytoplasm] + 1-acylglycerophosphocholine (18:0) [endoplasmic reticulum membrane] => phosphatidylcholine (1-18:0, 2-18:2) [endoplasmic reticulum membrane] + diglyceride (1-18:0, 2-18:1) [endoplasmic reticulum membrane] | several | - | RHTO_01945 | -
PC (1-18:0, 2-18:2) diacylglycerol (1-18:0, 2-18:2) acyltransferase, endoplasmic reticulum membrane | diglyceride (1-18:0, 2-18:2) [endoplasmic reticulum membrane] + phosphatidylcholine (1-18:0, 2-18:2) [endoplasmic reticulum membrane] + 1.17419 prot_M7WT53 [cytoplasm] => triglyceride (1-18:0, 2-18:2, 3-18:2) [endoplasmic reticulum membrane] + 1-acylglycerophosphocholine (18:0) [endoplasmic reticulum membrane] | several | - | RHTO_01945 | -
PC (1-18:0, 2-18:2) diacylglycerol (1-18:0, 2-18:2) acyltransferase, endoplasmic reticulum membrane (reversible) | triglyceride (1-18:0, 2-18:2, 3-18:2) [endoplasmic reticulum membrane] + 1.17419 prot_M7WT53 [cytoplasm] + 1-acylglycerophosphocholine (18:0) [endoplasmic reticulum membrane] => diglyceride (1-18:0, 2-18:2) [endoplasmic reticulum membrane] + phosphatidylcholine (1-18:0, 2-18:2) [endoplasmic reticulum membrane] | several | - | RHTO_01945 | -
DAG kinase (1-18:0, 2-18:2), endoplasmic reticulum membrane | diglyceride (1-18:0, 2-18:2) [endoplasmic reticulum membrane] + 0.634393 prot_M7X0S9 [cytoplasm] + CTP [endoplasmic reticulum membrane] => phosphatidate (1-18:0, 2-18:2) [endoplasmic reticulum membrane] + H+ [endoplasmic reticulum membrane] + CDP [endoplasmic reticulum membrane] | several | - | RHTO_06970 | -
CDP-diacylglycerol synthase (1-18:0, 2-18:2), endoplasmic reticulum membrane | phosphatidate (1-18:0, 2-18:2) [endoplasmic reticulum membrane] + 2.21677 prot_M7XN88 [cytoplasm] + H+ [endoplasmic reticulum membrane] + CTP [endoplasmic reticulum membrane] => CDP-diacylglycerol (1-18:0, 2-18:2) [endoplasmic reticulum membrane] + diphosphate [endoplasmic reticulum membrane] | several | - | RHTO_01718 | -
CDP-diacylglycerol synthase (1-18:0, 2-18:2), endoplasmic reticulum membrane (reversible) | CDP-diacylglycerol (1-18:0, 2-18:2) [endoplasmic reticulum membrane] + 2.21677 prot_M7XN88 [cytoplasm] + diphosphate [endoplasmic reticulum membrane] => phosphatidate (1-18:0, 2-18:2) [endoplasmic reticulum membrane] + H+ [endoplasmic reticulum membrane] + CTP [endoplasmic reticulum membrane] | several | - | RHTO_01718 | -
PA phosphatase (1-18:0, 2-18:2), endoplasmic reticulum membrane | phosphatidate (1-18:0, 2-18:2) [endoplasmic reticulum membrane] + 0.0972622 prot_M7XLF7 [cytoplasm] + H2O [endoplasmic reticulum membrane] => diglyceride (1-18:0, 2-18:2) [endoplasmic reticulum membrane] + phosphate [endoplasmic reticulum membrane] | several | - | RHTO_04894 | -

Subsystem: Transport